Pathway: Fatty acid degradation - Aquimarina sp. ERC-38
KEGG pathway aqe00071
Organism: Aquimarina sp. ERC-38 (Prokaryotes > Bacteria > Bacteroidota > Aquimarina)
Projected from a reference pathway through KEGG orthologs, so not all of it need apply to this organism.
Class: Metabolism > Lipid metabolism

## beta-Oxidation (module M00087, partly present)
Step 1: Palmitoyl-CoA => trans-Hexadec-2-enoyl-CoA. Reaction R01279. No gene is listed for this step.
Step 2: trans-Hexadec-2-enoyl-CoA <=> (S)-3-Hydroxyhexadecanoyl-CoA. (S)-3-Hydroxyhexadecanoyl-CoA <=> trans-Hexadec-2-enoyl-CoA + H2O (R04738, EC 4.2.1.17). Catalysed by enoyl-CoA hydratase: NBT05_00075.
Step 3: (S)-3-Hydroxyhexadecanoyl-CoA <=> 3-Oxopalmitoyl-CoA. (S)-3-Hydroxyhexadecanoyl-CoA + NAD+ <=> 3-Oxopalmitoyl-CoA + NADH + H+ (R04737, EC 1.1.1.35). Catalysed by 3-hydroxyacyl-CoA dehydrogenase: NBT05_16300.
Step 4: 3-Oxopalmitoyl-CoA <=> Tetradecanoyl-CoA + Acetyl-CoA. Tetradecanoyl-CoA + Acetyl-CoA <=> CoA + 3-Oxopalmitoyl-CoA (R03991, EC 2.3.1.16). Catalysed by acetyl-CoA acyltransferase: NBT05_16310.
Step 5: Tetradecanoyl-CoA => trans-Tetradec-2-enoyl-CoA. Reaction R03990. No gene is listed for this step.
Step 6: trans-Tetradec-2-enoyl-CoA <=> (S)-3-Hydroxytetradecanoyl-CoA. (S)-3-Hydroxytetradecanoyl-CoA <=> trans-Tetradec-2-enoyl-CoA + H2O (R04740, EC 4.2.1.17). Catalysed by enoyl-CoA hydratase: NBT05_00075.
Step 7: (S)-3-Hydroxytetradecanoyl-CoA <=> 3-Oxotetradecanoyl-CoA. (S)-3-Hydroxytetradecanoyl-CoA + NAD+ <=> 3-Oxotetradecanoyl-CoA + NADH (R04739, EC 1.1.1.35). Catalysed by 3-hydroxyacyl-CoA dehydrogenase: NBT05_16300.
Step 8: 3-Oxotetradecanoyl-CoA <=> Lauroyl-CoA + Acetyl-CoA. Lauroyl-CoA + Acetyl-CoA <=> CoA + 3-Oxotetradecanoyl-CoA (R03858, EC 2.3.1.16). Catalysed by acetyl-CoA acyltransferase: NBT05_16310.
Step 9: Lauroyl-CoA => 2-trans-Dodecenoyl-CoA. Reaction R03857. No gene is listed for this step.
Step 10: 2-trans-Dodecenoyl-CoA <=> (S)-3-Hydroxydodecanoyl-CoA. (S)-3-Hydroxydodecanoyl-CoA <=> 2-trans-Dodecenoyl-CoA + H2O (R04170, EC 4.2.1.17). Catalysed by enoyl-CoA hydratase: NBT05_00075.
Step 11: (S)-3-Hydroxydodecanoyl-CoA <=> 3-Oxododecanoyl-CoA. (S)-3-Hydroxydodecanoyl-CoA + NAD+ <=> 3-Oxododecanoyl-CoA + NADH + H+ (R04741, EC 1.1.1.35). Catalysed by 3-hydroxyacyl-CoA dehydrogenase: NBT05_16300.
Step 12: 3-Oxododecanoyl-CoA <=> Decanoyl-CoA + Acetyl-CoA. Decanoyl-CoA + Acetyl-CoA <=> CoA + 3-Oxododecanoyl-CoA (R04742, EC 2.3.1.16). Catalysed by acetyl-CoA acyltransferase: NBT05_16310.
Step 13: Decanoyl-CoA => trans-Dec-2-enoyl-CoA. Reaction R04754. No gene is listed for this step.
Step 14: trans-Dec-2-enoyl-CoA <=> (S)-Hydroxydecanoyl-CoA. (S)-Hydroxydecanoyl-CoA <=> trans-Dec-2-enoyl-CoA + H2O (R04744, EC 4.2.1.17). Catalysed by enoyl-CoA hydratase: NBT05_00075.
Step 15: (S)-Hydroxydecanoyl-CoA <=> 3-Oxodecanoyl-CoA. (S)-Hydroxydecanoyl-CoA + NAD+ <=> 3-Oxodecanoyl-CoA + NADH + H+ (R04743, EC 1.1.1.35). Catalysed by 3-hydroxyacyl-CoA dehydrogenase: NBT05_16300.
Step 16: 3-Oxodecanoyl-CoA <=> Octanoyl-CoA + Acetyl-CoA. Octanoyl-CoA + Acetyl-CoA <=> CoA + 3-Oxodecanoyl-CoA (R03778, EC 2.3.1.16). Catalysed by acetyl-CoA acyltransferase: NBT05_16310.
Step 17: Octanoyl-CoA => trans-Oct-2-enoyl-CoA. Reaction R03777. No gene is listed for this step.
Step 18: trans-Oct-2-enoyl-CoA <=> (S)-3-Hydroxyoctanoyl-CoA. (S)-3-Hydroxyoctanoyl-CoA <=> trans-Oct-2-enoyl-CoA + H2O (R04746, EC 4.2.1.17). Catalysed by enoyl-CoA hydratase: NBT05_00075.
Step 19: (S)-3-Hydroxyoctanoyl-CoA <=> 3-Oxooctanoyl-CoA. (S)-3-Hydroxyoctanoyl-CoA + NAD+ <=> 3-Oxooctanoyl-CoA + NADH + H+ (R04745, EC 1.1.1.35). Catalysed by 3-hydroxyacyl-CoA dehydrogenase: NBT05_16300.
Step 20: 3-Oxooctanoyl-CoA <=> Hexanoyl-CoA + Acetyl-CoA. Hexanoyl-CoA + Acetyl-CoA <=> CoA + 3-Oxooctanoyl-CoA (R04747, EC 2.3.1.16). Catalysed by acetyl-CoA acyltransferase: NBT05_16310.
Step 21: Hexanoyl-CoA => trans-Hex-2-enoyl-CoA. Reaction R04751. No gene is listed for this step.
Step 22: trans-Hex-2-enoyl-CoA <=> (S)-Hydroxyhexanoyl-CoA. (S)-Hydroxyhexanoyl-CoA <=> trans-Hex-2-enoyl-CoA + H2O (R04749, EC 4.2.1.17). Catalysed by enoyl-CoA hydratase: NBT05_00075.
Step 23: (S)-Hydroxyhexanoyl-CoA <=> 3-Oxohexanoyl-CoA. (S)-Hydroxyhexanoyl-CoA + NAD+ <=> 3-Oxohexanoyl-CoA + NADH + H+ (R04748, EC 1.1.1.35). Catalysed by 3-hydroxyacyl-CoA dehydrogenase: NBT05_16300.
Step 24: 3-Oxohexanoyl-CoA <=> Butanoyl-CoA + Acetyl-CoA. Acetyl-CoA + Butanoyl-CoA <=> CoA + 3-Oxohexanoyl-CoA (R01177, EC 2.3.1.16, 2.3.1.9). Catalysed by acetyl-CoA C-acetyltransferase: NBT05_14805; acetyl-CoA acyltransferase: NBT05_16310.
Step 25: Butanoyl-CoA => Crotonoyl-CoA. Reaction R01175. No gene is listed for this step.
Step 26: Crotonoyl-CoA <=> (S)-3-Hydroxybutanoyl-CoA. (S)-3-Hydroxybutanoyl-CoA <=> Crotonoyl-CoA + H2O (R03026, EC 4.2.1.17). Catalysed by enoyl-CoA hydratase: NBT05_00075.
Step 27: (S)-3-Hydroxybutanoyl-CoA <=> Acetoacetyl-CoA. (S)-3-Hydroxybutanoyl-CoA + NAD+ <=> Acetoacetyl-CoA + NADH + H+ (R01975, EC 1.1.1.35). Catalysed by 3-hydroxyacyl-CoA dehydrogenase: NBT05_16300.
Step 28: Acetoacetyl-CoA <=> Acetyl-CoA. 2 Acetyl-CoA <=> CoA + Acetoacetyl-CoA (R00238, EC 2.3.1.16, 2.3.1.9). Catalysed by acetyl-CoA C-acetyltransferase: NBT05_14805; acetyl-CoA acyltransferase: NBT05_16310.

## Further reactions
- Hexadecanoic acid <=> Palmitoyl-CoA. ATP + Hexadecanoic acid + CoA <=> AMP + Palmitoyl-CoA + Diphosphate (R01280, EC 6.2.1.3). Catalysed by long-chain-fatty-acid---CoA ligase: NBT05_16290.
- Glutaryl-CoA => Crotonoyl-CoA. Glutaryl-CoA + FAD <=> FADH2 + Crotonoyl-CoA + CO2 (R02487, EC 1.3.8.6). Catalysed by glutaryl-CoA dehydrogenase: NBT05_03305.
- Oxidized rubredoxin => Reduced rubredoxin. 2 Reduced rubredoxin + NAD+ + H+ <=> 2 Oxidized rubredoxin + NADH (R02000, EC 1.18.1.3). Catalysed by 3-phenylpropionate/trans-cinnamate dioxygenase ferredoxin reductase component: NBT05_09070.

## Compounds on the reference map, across all species
CoA; Acetyl-CoA; Aldehyde; Butanoyl-CoA; Palmitoyl-CoA; Fatty acid; Primary alcohol; Acyl-carrier protein; Hexadecanoic acid; Acetoacetyl-CoA; Reduced rubredoxin; Oxidized rubredoxin; Glutarate; Hexadecanal; Glutaryl-CoA; Long-chain fatty acid; 1-Hexadecanol; Crotonoyl-CoA; (S)-3-Hydroxybutanoyl-CoA; Alkane; Lauroyl-CoA; Octanoyl-CoA; Tetradecanoyl-CoA; L-Palmitoylcarnitine; 2-trans-Dodecenoyl-CoA; omega-Hydroxy fatty acid; (R)-3-Hydroxybutanoyl-CoA; alpha-Hydroxy fatty acid; (S)-3-Hydroxyhexadecanoyl-CoA; 3-Oxopalmitoyl-CoA; (S)-3-Hydroxytetradecanoyl-CoA; 3-Oxotetradecanoyl-CoA; (S)-3-Hydroxydodecanoyl-CoA; 3-Oxododecanoyl-CoA; (S)-Hydroxydecanoyl-CoA; 3-Oxodecanoyl-CoA; (S)-3-Hydroxyoctanoyl-CoA; 3-Oxooctanoyl-CoA; (S)-Hydroxyhexanoyl-CoA; 3-Oxohexanoyl-CoA; Hexanoyl-CoA; trans-Hex-2-enoyl-CoA; trans-Hexadec-2-enoyl-CoA; trans-Tetradec-2-enoyl-CoA; Decanoyl-CoA; trans-Dec-2-enoyl-CoA; trans-Oct-2-enoyl-CoA; trans,cis-Lauro-2,6-dienoyl-CoA; cis,cis-3,6-Dodecadienoyl-CoA; Long-chain acyl-[acyl-carrier protein]

## Modules complete in this genome
- beta-Oxidation, acyl-CoA synthesis (M00086)

## Related pathways
- Citrate cycle (TCA cycle); Fatty acid biosynthesis; Glycerolipid metabolism; Glyoxylate and dicarboxylate metabolism; Butanoate metabolism
